Phenylalanine, tyrosine and tryptophan biosynthesis in Burkholderia mallei (strain NCTC 10229)
Subsystem of Path2Models BMID000000140740, a genome-scale metabolic model of Burkholderia mallei (strain NCTC 10229). It holds 32 reactions and 54 genes.
The model assigns no subsystems; reactions are grouped by the KEGG pathway of their KEGG reaction, so a group may be only a fragment of its pathway. Arrows are two-way because the pipeline did not curate directions.

- H2O + D-glyceraldehyde 3-phosphate + L-tryptophan zwitterion ⇌ L-serine + (1S,2R)-1-C-(indol-3-yl)glycerol 3-phosphate(2-) in the intracellular. L-serine hydro-lyase [adding 1-C-(indol-3-yl)glycerol 3-phosphate; L-tryptophan and glyceraldehyde-3-phosphate-forming] (EC 4.2.1.20), encoded by BMA10229_1858 or BMA10229_1860 or MetaCyc_GJI8_5265_MONOMER or MetaCyc_GJI8_5267_MONOMER. KEGG R02722.
- indole + D-glyceraldehyde 3-phosphate ⇌ (1S,2R)-1-C-(indol-3-yl)glycerol 3-phosphate(2-) in the intracellular. (1S,2R)-1-C-(indol-3-yl)glycerol 3-phosphate D-glyceraldehyde-3-phosphate-lyase (EC 4.1.2.8, 4.2.1.20), encoded by BMA10229_1860 or MetaCyc_GJI8_5265_MONOMER or MetaCyc_GJI8_5267_MONOMER. KEGG R02340.
- H(+) + 1-(2-carboxylatophenylamino)-1-deoxy-D-ribulose 5-phosphate(3-) ⇌ CO(2) + H2O + (1S,2R)-1-C-(indol-3-yl)glycerol 3-phosphate(2-) in the intracellular. 1-(2-Carboxyphenylamino)-1-deoxy-D-ribulose-5-phosphate carboxy-lyase(cyclizing) (EC 4.1.1.48), encoded by BMA10229_0943 or MetaCyc_GJI8_4351_MONOMER. KEGG R03508.
- H(+) + prephenate ⇌ CO(2) + H2O + keto-phenylpyruvate in the intracellular. prephenate hydro-lyase (decarboxylating; phenylpyruvate-forming) (EC 1.3.1.12, 4.2.1.51, 4.2.1.91), encoded by BMA10229_A1581 or BMA10229_A0950 or MetaCyc_GJI8_950_MONOMER or MetaCyc_GJI8_1581_MONOMER. KEGG R01373.
- H(+) + L-arogenate(1-) ⇌ CO(2) + H2O + L-phenylalanine in the intracellular. L-arogenate hydro-lyase (decarboxylating; L-phenylalanine-forming) (EC 4.2.1.51, 4.2.1.91), encoded by BMA10229_A1581 or BMA10229_A0950. KEGG R00691.
- CO(2) + 3-(4-hydroxyphenyl)pyruvate + NADPH ⇌ NADP(+) + prephenate in the intracellular. Prephenate:NADP+ oxidoreductase(decarboxylating) (EC 1.3.1.13, 1.3.1.43), encoded by MetaCyc_GJI8_949_MONOMER. KEGG R01730.
- H(+) + NADPH + 3-Dehydroshikimate ⇌ NADP(+) + shikimate in the intracellular. Shikimate:NADP+ 3-oxidoreductase (EC 1.1.1.25, 1.1.1.282), encoded by BMA10229_2208 or BMA10229_A1274 or MetaCyc_GJI8_1274_MONOMER or MetaCyc_GJI8_5614_MONOMER. KEGG R02413.
- H(+) + 3-phosphoshikimate + ADP ⇌ ATP + shikimate in the intracellular. ATP:shikimate 3-phosphotransferase (EC 2.7.1.71), encoded by BMA10229_A1757 or MetaCyc_GJI8_1757_MONOMER. KEGG R02412.
- 3-Dehydroshikimate + pyrroloquinoline quinol(3-) ⇌ pyrroloquinoline quinone + shikimate in the intracellular. Shikimate:pyrroloquinoline-quinone 3-oxidoreductase (EC 1.1.5.8, 1.1.99.25), encoded by BMA10229_2208 or BMA10229_A1274. KEGG R02415.
- H(+) + NADH(2-) + 3-Dehydroshikimate ⇌ shikimate + NAD(+) in the intracellular. shikimate:NAD+ 3-oxidoreductase (EC 1.1.1.-, 1.1.1.25, 1.1.1.282), encoded by BMA10229_2208 or BMA10229_A1274. KEGG R06847.
- H2O + NAD(+) + L-phenylalanine ⇌ H(+) + NADH(2-) + NH4(+) + keto-phenylpyruvate in the intracellular. L-phenylalanine:NAD+ oxidoreductase (deaminating) (EC 1.4.1.20, 1.4.1.9), encoded by BMA10229_0016 or BMA10229_0798 or BMA10229_A0222 or BMA10229_A1499 or BMA10229_A1789. KEGG R00688.
- prephenate + NAD(+) ⇌ NADH(2-) + CO(2) + 3-(4-hydroxyphenyl)pyruvate in the intracellular. Prephenate:NAD+ oxidoreductase(decarboxylating) (EC 1.3.1.12, 1.3.1.43, 1.3.1.52), encoded by MetaCyc_GJI8_949_MONOMER. KEGG R01728.
- 2-oxoglutarate + L-tyrosine zwitterion ⇌ 3-(4-hydroxyphenyl)pyruvate + L-glutamate in the intracellular. L-tyrosine:2-oxoglutarate aminotransferase (EC 2.6.1.1, 2.6.1.5, 2.6.1.57, 2.6.1.9), encoded by BMA10229_A0222 or BMA10229_A1499 or BMA10229_A1789 or BMA10229_0016 or BMA10229_0798. KEGG R00734.
- H(+) + H2O + dioxygen + L-tyrosine zwitterion ⇌ H(+) + NH4(+) + 3-(4-hydroxyphenyl)pyruvate + hydrogen peroxide in the intracellular. L-Tyrosine:oxygen oxidoreductase (deaminating) (EC 1.4.3.2), encoded by BMA10229_0016 or BMA10229_0798 or BMA10229_A0222 or BMA10229_A1499 or BMA10229_A1789. KEGG R00729.
- pyruvate + L-tyrosine zwitterion ⇌ 3-(4-hydroxyphenyl)pyruvate + L-alanine zwitterion in the intracellular. L-tyrosine:pyruvate aminotransferase (EC 2.6.1.58), encoded by BMA10229_0016 or BMA10229_0798 or BMA10229_A0222 or BMA10229_A1499 or BMA10229_A1789. KEGG R09254.
- pyruvate + L-phenylalanine ⇌ keto-phenylpyruvate + L-alanine zwitterion in the intracellular. L-phenylalanine:pyruvate aminotransferase (EC 2.6.1.58), encoded by BMA10229_0016 or BMA10229_0798 or BMA10229_A0222 or BMA10229_A1499 or BMA10229_A1789. KEGG R00692.
- 2-oxoglutarate + L-phenylalanine ⇌ keto-phenylpyruvate + L-glutamate in the intracellular. L-Phenylalanine:2-oxoglutarate aminotransferase (EC 2.6.1.1, 2.6.1.24, 2.6.1.42, 2.6.1.5, 2.6.1.57, 2.6.1.58, 2.6.1.60, 2.6.1.7, 2.6.1.9), encoded by BMA10229_0016 or BMA10229_0798 or BMA10229_A0222 or BMA10229_A1499 or BMA10229_A1789 or MetaCyc_GJI8_2594_MONOMER or MetaCyc_GJI8_3424_MONOMER or MetaCyc_GJI8_4206_MONOMER. KEGG R00694.
- H(+) + anthranilate + pyruvate + L-glutamate ⇌ chorismate(2-) + L-glutamine zwitterion in the intracellular. Chorismate pyruvate-lyase (amino-accepting) (EC 4.1.3.27), encoded by BMA10229_0940 or BMA10229_0941 or MetaCyc_GJI8_4348_MONOMER or MetaCyc_GJI8_858_MONOMER or MetaCyc_GJI8_4349_MONOMER. KEGG R00986.
- chorismate(2-) + phosphate ⇌ 5-O-(1-carboxylatovinyl)-3-phosphonatoshikimate in the intracellular. 5-O-(1-Carboxyvinyl)-3-phosphoshikimate phosphate-lyase (chorismate-forming) (EC 4.2.3.5), encoded by BMA10229_A0401 or MetaCyc_GJI8_401_MONOMER. KEGG R01714.
- 3-phosphoshikimate + phosphoenolpyruvate ⇌ 5-O-(1-carboxylatovinyl)-3-phosphonatoshikimate + phosphate in the intracellular. Phosphoenolpyruvate:3-phosphoshikimate 5-O-(1-carboxyvinyl)-transferase (EC 2.5.1.19), encoded by BMA10229_A0949 or BMA10229_A2367 or BMA10229_A2368 or MetaCyc_GJI8_949_MONOMER or MetaCyc_GJI8_2368_MONOMER or MetaCyc_GJI8_2367_MONOMER. KEGG R03460.
- H(+) + anthranilate + H2O + pyruvate ⇌ NH4(+) + chorismate(2-) in the intracellular. chorismate pyruvate-lyase (amino-accepting; anthranilate-forming) (EC 4.1.3.27), encoded by BMA10229_0940 or BMA10229_0941. KEGG R00985.
- chorismate(2-) ⇌ prephenate in the intracellular. Chorismate pyruvatemutase (EC 5.4.99.5), encoded by BMA10229_A0950 or BMA10229_A1006 or MetaCyc_GJI8_1005_MONOMER. KEGG R01715.
- oxaloacetate + L-arogenate(1-) ⇌ L-aspartate(1-) + prephenate in the intracellular. L-arogenate:2-oxoglutarate aminotransferase (EC 2.6.1.57, 2.6.1.78), encoded by BMA10229_0016 or BMA10229_0798. KEGG R01731.
- 2-oxoglutarate + L-arogenate(1-) ⇌ prephenate + L-glutamate in the intracellular. L-arogenate:2-oxoglutarate aminotransferase (EC 2.6.1.79), encoded by BMA10229_0016 or BMA10229_0798. KEGG R07276.
- H2O + dioxygen + L-phenylalanine ⇌ NH4(+) + keto-phenylpyruvate + hydrogen peroxide in the intracellular. L-Phenylalanine:oxygen oxidoreductase (deaminating) (EC 1.4.3.2), encoded by BMA10229_0016 or BMA10229_0798 or BMA10229_A0222 or BMA10229_A1499 or BMA10229_A1789. KEGG R00689.
- 5,6,7,8-tetrahydrobiopterin + dioxygen + L-phenylalanine ⇌ H2O + D-erythro-7,8-dihydrobiopterin + L-tyrosine zwitterion in the intracellular. L-Phenylalanine,tetrahydrobiopterin:oxygen oxidoreductase (4-hydroxylating) (EC 1.14.16.1), encoded by BMA10229_A1616. KEGG R01795.
- H2O + L-tryptophan zwitterion ⇌ indole + L-serine in the intracellular. L-serine hydro-lyase (adding indole; L-tryptophan-forming) (EC 4.2.1.122, 4.2.1.20), encoded by BMA10229_1858 or BMA10229_1860 or MetaCyc_GJI8_5265_MONOMER or MetaCyc_GJI8_5267_MONOMER. KEGG R00674.
- H2O + D-erythrose 4-phosphate(2-) + phosphoenolpyruvate ⇌ 7-phospho-2-dehydro-3-deoxy-D-arabino-heptonate + phosphate in the intracellular. Phosphoenolpyruvate:D-erythrose-4-phosphate C-(1-carboxyvinyl)transferase (phosphate hydrolysing, 2-carboxy-2-oxoethyl-forming) (EC 2.5.1.54, 4.1.2.15), encoded by BMA10229_0255 or BMA10229_A1113 or MetaCyc_GJI8_1113_MONOMER or MetaCyc_GJI8_3663_MONOMER. KEGG R01826.
- (-)-3-dehydroquinate + phosphate ⇌ 7-phospho-2-dehydro-3-deoxy-D-arabino-heptonate in the intracellular. 2-Dehydro-3-deoxy-D-arabino-heptonate 7-phosphate phosphate-lyase (cyclyzing) (EC 4.2.3.4, 4.6.1.3), encoded by BMA10229_A1758 or MetaCyc_GJI8_1758_MONOMER. KEGG R03083.
- anthranilate + 5-phosphoribosyl diphosphate ⇌ diphosphate(3-) + N-(5-phosphonato-beta-D-ribosyl)anthranilate in the intracellular. N-(5-Phospho-D-ribosyl)anthranilate:pyrophosphate phosphoribosyl-transferase (EC 2.4.2.18), encoded by BMA10229_0942 or MetaCyc_GJI8_4350_MONOMER. KEGG R01073.
- N-(5-phosphonato-beta-D-ribosyl)anthranilate ⇌ 1-(2-carboxylatophenylamino)-1-deoxy-D-ribulose 5-phosphate(3-) in the intracellular. N-(5-Phospho-beta-D-ribosyl)anthranilate ketol-isomerase (EC 5.3.1.24), encoded by BMA10229_1857 or MetaCyc_GJI8_5264_MONOMER. KEGG R03509.
- H2O + 3-Dehydroshikimate ⇌ (-)-3-dehydroquinate in the intracellular. 3-Dehydroquinate hydro-lyase (EC 4.2.1.10), encoded by BMA10229_2207 or BMA10229_A1280 or MetaCyc_GJI8_1280_MONOMER or MetaCyc_GJI8_5613_MONOMER. KEGG R03084.